Organism: Rattus norvegicus
Category: Metabolic

Description:
A triglyceride (TG, triacylglycerol, TAG, or triacylglyceride) is an ester derived from glycerol and three fatty acids. Triglycerides are the main constituents of body fat in humans and other animals, as well as vegetable fat. They are also present in the blood to enable the bidirectional transference of adipose fat and blood glucose from the liver, and are a major component of human skin oils (Wikipedia). De novo biosynthesis of triglycerides is also known as the phosphatidic acid pathway, and it is mainly associated with the liver and adipose tissue. All membrane-localized enzymes are coloured dark green in the image. First, dihydroxyacetone phosphate (or glycerone phosphate) from glycolysis is used by the cytosolic enzyme glycerol-3-phosphate dehydrogenase [NAD(+)] to synthesize sn-glycerol 3-phosphate. Second, the mitochondrial outer membrane enzyme glycerol-3-phosphate acyltransferase esterifies an acyl-group to the sn-1 position of sn-glycerol 3-phosphate to form 1-acyl-sn-glycerol 3-phosphate (lysophosphatidic acid or LPA). The next three steps are localized to the endoplasmic reticulum membrane. The enzyme 1-acyl-sn-glycerol-3-phosphate acyltransferase converts LPA into phosphatidic acid (1,2-diacyl-sn-glycerol 3-phosphate) by esterifying an acyl-group to the sn-2 position of the glycerol backbone. Next, magnesium-dependent phosphatidate phosphatase catalyzes the conversion of phosphatidic acid into diacylglycerol. Last, the enzyme diacylglycerol O-acyltransferase synthesizes triacylglycerol from diacylglycerol and a fatty acyl-CoA.

Reactions:
1. NADH + Dihydroxyacetone phosphate + Hydrogen Ion => NAD + Glycerol 3-phosphate; catalyst: Glycerol-3-phosphate dehydrogenase [NAD(+)], cytoplasmic (Gpd1l)
2. Myristoleoyl-CoA + Glycerol 3-phosphate => Coenzyme A + LPA(14:1(9Z)/0:0); catalyst: Glycerol-3-phosphate acyltransferase 2, mitochondrial (Gpat2)
3. Transport: LPA(14:1(9Z)/0:0) [Mitochondrial Outer Membrane] => LPA(14:1(9Z)/0:0) [Endoplasmic Reticulum Membrane]
4. Eicosapentaenoyl-CoA + LPA(14:1(9Z)/0:0) => Coenzyme A + PA(14:1(9Z)/20:5(5Z,8Z,11Z,14Z,17Z)); catalyst: 1-acylglycerol-3-phosphate O-acyltransferase 1
5. PA(14:1(9Z)/20:5(5Z,8Z,11Z,14Z,17Z)) + Water => Phosphate + DG(14:1(9Z)/20:5(5Z,8Z,11Z,14Z,17Z)/0:0); catalyst: Lipin 2
6. Osbondoyl-CoA + DG(14:1(9Z)/20:5(5Z,8Z,11Z,14Z,17Z)/0:0) => TG(14:1(9Z)/20:5(5Z,8Z,11Z,14Z,17Z)/22:5(4Z,7Z,10Z,13Z,16Z)) + Coenzyme A; catalyst: Diacylglycerol O-acyltransferase (Dgat1)

Linked pathways:
Glycolysis via Dihydroxyacetone phosphate

Proteins:
Glycerol-3-phosphate dehydrogenase [NAD(+)] (Gpd1l, D3ZAP9); Glycerol-3-phosphate acyltransferase 2, mitochondrial (Gpat2, D3ZI76); 1-acylglycerol-3-phosphate O-acyltransferase 1; Lipin 2; Diacylglycerol O-acyltransferase 1 (Dgat1, Q9ERM3)

Metabolites:
Coenzyme A; DG(14:1(9Z)/20:5(5Z,8Z,11Z,14Z,17Z)/0:0); Dihydroxyacetone phosphate; Eicosapentaenoyl-CoA; Glycerol 3-phosphate; Hydrogen Ion; LPA(14:1(9Z)/0:0); Myristoleoyl-CoA; NAD; NADH; Osbondoyl-CoA; PA(14:1(9Z)/20:5(5Z,8Z,11Z,14Z,17Z)); Phosphate; TG(14:1(9Z)/20:5(5Z,8Z,11Z,14Z,17Z)/22:5(4Z,7Z,10Z,13Z,16Z)); Water

Pathway: De Novo Triacylglycerol Biosynthesis TG(14:1(9Z)/20:5(5Z,8Z,11Z,14Z,17Z)/22:5(4Z,7Z,10Z,13Z,16Z)) (SMP0088706, PW089725)